Pseudomonas_SEED_model (davidarturolr/BCOM4102): Toluene degradation
Organism: an organism or community that the file does not name
3 reactions and 6 genes.
The model file names no subsystems; reactions are grouped by the subsystem or pathway that their identifiers have in BiGG, VMH, KEGG or MetaCyc, so a group may be only a fragment of its pathway.

- NAD + 4-Sulfobenzyl alcohol <-> NADH + H+ + 4-Sulfobenzaldehyde in the cytosol_0. 4-(hydroxymethyl)benzenesulfonate:NAD+ oxidoreductase (EC 1.1.1.257), encoded by fig|6666666.757260.peg.2995.
- O2 + 4-Methylcatechol <-> 2 H+ + 3-Methyl-cis,cis-muconate in the cytosol_0. 4-Methylcatechol:oxygen 1,2-oxidoreductase(decyclizing) (EC 1.13.11.1), encoded by fig|6666666.757260.peg.3235.
- NAD + (Hydroxymethylphenyl)succinyl-CoA <-> NADH + H+ + Benzoylsuccinyl-CoA in the cytosol_0. (3S)-3-Hydroxyacyl-CoA:NAD+ oxidoreductase (EC 1.1.1.35), encoded by fig|6666666.757260.peg.1148 or fig|6666666.757260.peg.5860 or fig|6666666.757260.peg.786 or fig|6666666.757260.peg.1266.